One subsystem of SRR9275062.asm1 (Gibbons-Lab/2021_microbiome_course_data), a genome-scale metabolic model of an organism or community that the file does not name: 3 reactions and 4 genes.
The model file names no subsystems; reactions are grouped by the subsystem or pathway that their identifiers have in BiGG, VMH, KEGG or MetaCyc, so a group may be only a fragment of its pathway.

1. Menaquinol oxidase  71 protons
   2 H+ [cytosol] + Menaquinol 7 [cytosol] + 0.5 O2 [cytosol] => H2O [cytosol] + 2 H+ [extracellular space] + Menaquinone 7 [cytosol]
   Genes: k141_92_69 or (k141_13_61 and k141_92_69)
   MetaNetX MNXR97037

2. FMN reductase  NADPH dependent
   FMN C17H19N4O9P + H+ + Nicotinamide adenine dinucleotide phosphate - reduced => Flavin mononucleotide reduced C17H21N4O9P + Nicotinamide adenine dinucleotide phosphate  (cytosol)
   Genes: k141_6_14
   MetaNetX MNXR99608

3. Nitrate reductase
   2 H+ [cytosol] + Menaquinol 7 [cytosol] + Nitrate [cytosol] => H2O [cytosol] + 2 H+ [extracellular space] + Menaquinone 7 [cytosol] + Nitrite [cytosol]
   Genes: k141_86_164
   MetaNetX MNXR102059

Subsystem: Membrane bioenergetics